filtered-Reactions.tbl (DriesClose/Validation-PaRMMoSaHN): pyruvate fermentation to butanol I
Organism: an organism or community that the file does not name
8 reactions and 7 genes.

reaction | equation | compartment | EC | gene rule | PMID
rxn00178_c0: Acetyl-CoA:acetyl-CoA C-acetyltransferase | 2 Acetyl-CoA <=> CoA + Acetoacetyl-CoA | cytosol | 2.3.1.16, 2.3.1.9 | MAHDIM_08525 or MAHDIM_10125 | -
rxn00536_c0: Ethanol:NADP+ oxidoreductase | NADP + Ethanol <=> H+ + NADPH + Acetaldehyde | cytosol | 1.1.1.2 | MAHDIM_12250 | -
rxn00765_c0: Glycerol:NADP+ oxidoreductase | NADP + Glycerol <=> H+ + NADPH + D-Glyceraldehyde | cytosol | 1.1.1.21, 1.1.1.139 | MAHDIM_01965 or MAHDIM_02315 or MAHDIM_07010 or MAHDIM_10890 or MAHDIM_12250 | -
rxn00869_c0: butanal:NAD+ oxidoreductase (CoA-acylating) | NAD + CoA + Butanal <=> H+ + NADH + Butyryl-CoA | cytosol | 1.2.1.57 | MAHDIM_12250 | -
rxn00870_c0: butanal:NADP+ oxidoreductase (CoA-acylating) | NADP + CoA + Butanal <=> H+ + NADPH + Butyryl-CoA | cytosol | 1.2.1.57 | MAHDIM_12250 | -
rxn00874_c0: butanoyl-CoA:acetyl-CoA C-butanoyltransferase | Acetyl-CoA + Butyryl-CoA <=> CoA + 3-Oxohexanoyl-CoA | cytosol | 2.3.1.9, 2.3.1.16 | MAHDIM_08525 or MAHDIM_10125 | -
rxn01939_c0: indole-3-ethanol:NADP+ oxidoreductase | NADP + Tryptophol <=> H+ + NADPH + Indoleacetaldehyde | cytosol | 1.1.1.2 | MAHDIM_12250 | -
rxn03546_c0: 6-Hydroxyhexanoate:NADP+ oxidoreductase | NADP + 6-Hydroxyhexanoate <=> H+ + NADPH + 6-Oxohexanoate | cytosol | 1.1.1.2 | MAHDIM_12250 | -

Genes: MAHDIM_08525, MAHDIM_10125, MAHDIM_12250, MAHDIM_01965, MAHDIM_02315, MAHDIM_07010, MAHDIM_10890